Model Exported from COBRA Toolbox (h-escoffier/MetabolicMediaLibrary): Alkaloid synthesis
Organism: Homo sapiens
5 reactions and 4 genes.

1. Carboxylesterase (Cocaine), Endoplasmatic Reticulum (COKECBESr), EC 3.1.1.1
   Water + Cocaine -> Proton + Benzoate + Ecgoninium Methyl Ester  (endoplasmic_reticulum)
   Genes: CES2
   Evidence: PMID 9169443

2. Ecgonine Methyl Esterase, Endoplasmatic Reticulum (EGMESTr), EC 3.1.1.-
   Water + Ecgoninium Methyl Ester -> Proton + Ecgonine + Methanol  (endoplasmic_reticulum)
   Genes: AADAC
   Evidence: PMID 8063807
   Note: SAB EC 3.1.1.-

3. Ecgonine Isomerase, Endoplasmatic Reticulum (ECGISOr), EC 5.1.-.-
   Ecgonine <-> Pseudoecgonine  (endoplasmic_reticulum)
   Evidence: PMID 8572717
   Note: SAB reaction name uncertain

4. Pseudoecgonine Coenzyme A Transferase, Endoplasmatic Reticulum (PECGONCOATr)
   Adenosine Triphosphate + Proton + Coenzyme A + Pseudoecgonine -> Adenosine Monophosphate + Diphosphate + Pseudoecgonyl Coenzyme A  (endoplasmic_reticulum)
   Evidence: PMID 8572717
   Note: SAB EC 6.2.1.- name uncertain

5. N-Methylputrescine:Oxygen Oxidoreductase (Deaminating) (NMPTRCOX), EC 1.4.3.6
   Oxygen + N-Methylputrescine -> Hydrogen Peroxide + Ammonium + 1-Methylpyrroline  (cytoplasm)
   Genes: AOC2 or AOC2 or AOC3 or AOC2
   Evidence: PMID 2051998, 3111885

Genes: CES2, AADAC, AOC2, AOC3